AGORA2 Yersinia pseudotuberculosis IP 32953: genome-scale metabolic model of Yersinia pseudotuberculosis IP 32953 (version 2.01)
AGORA2 reconstructs the metabolism of human-associated microbes: drafts from KBase/ModelSEED refined with the DEMETER pipeline (Heinken et al. 2023, PMID 36658342).

The model has 2126 reactions, 1979 metabolites and 1310 genes. Metabolites by compartment: cytosol 1631, extracellular space 174, periplasm 174.

Subsystems (reactions, genes):
- Transport, periplasmatic: 362, 0
- Glycerophospholipid metabolism: 207, 78
- Exchange/demand reaction: 191, 115
- Fatty acid synthesis: 129, 20
- Nucleotide interconversion: 76, 69
- Arginine and proline metabolism: 45, 74
- Cell wall biosynthesis: 39, 37
- Methionine and cysteine metabolism: 35, 38
- Glycolysis/gluconeogenesis: 35, 50
- Valine, leucine, and isoleucine metabolism: 34, 43
- Xenobiotics metabolism: 32, 31
- Lipopolysaccharide biosynthesis: 30, 26
- Pyruvate metabolism: 29, 44
- Folate metabolism: 29, 36
- Reactions with no subsystem: 29, 17
- Pentose phosphate pathway: 26, 48
- Flavonoid, isoflavonoid, and polyphenol metabolism: 26, 20
- Pentose and glucuronate interconversions: 25, 54
- Glycine, serine, alanine, and threonine metabolism: 24, 32
- Ubiquinone and other terpenoid-quinone biosynthesis: 23, 18
- Pyrimidine synthesis: 23, 18
- Fructose and mannose metabolism: 22, 43
- Citric acid cycle: 21, 35
- Histidine metabolism: 21, 27
- NAD metabolism: 20, 25
- Biotin metabolism: 19, 11
- Starch and sucrose metabolism: 19, 20
- Terpenoid backbone biosynthesis: 19, 18
- Tyrosine metabolism: 18, 31
- Fatty acid oxidation: 18, 20
- Peptide metabolism: 18, 10
- Lysine metabolism: 17, 22
- Aminosugar metabolism: 17, 31
- Glyoxylate and dicarboxylate metabolism: 16, 23
- Inositol phosphate metabolism: 16, 17
- Tryptophan metabolism: 16, 28
- Miscellaneous: 15, 27
- Vitamin B12 metabolism: 15, 12
- Vitamin B6 metabolism: 14, 18
- Purine catabolism: 14, 16
- Vitamin B2 metabolism: 14, 12
- Thiamine metabolism: 14, 25
- Phenylalanine metabolism: 14, 27
- CoA synthesis: 13, 11
- Glutathione metabolism: 13, 25
- Galactose metabolism: 13, 19
- Purine synthesis: 13, 13
- Alanine and aspartate metabolism: 13, 17
- Pyrimidine catabolism: 12, 18
- Glutamate metabolism: 12, 17
- Sulfur metabolism: 12, 24
- Propanoate metabolism: 11, 18
- Urea cycle: 9, 17
- Sphingolipid metabolism: 9, 11
- Heme synthesis: 9, 10
- Butanoate metabolism: 8, 10
- Aminobenzoate degradation: 8, 10
- Beta-alanine metabolism: 8, 18
- N-glycan degradation: 7, 12
- Ascorbate and aldarate metabolism: 6, 7
- Nucleotide sugar metabolism: 6, 11
- O-glycan degradation: 6, 7
- Methane metabolism: 5, 5
- Plant polysaccharide degradation: 5, 5
- Drug metabolism: 5, 1
- Cholesterol metabolism: 5, 8
- Unassigned: 5, 6
- Nucleotide salvage pathway: 4, 8
- Phenylpropanoid biosynthesis: 4, 2
- Squalene and cholesterol synthesis: 4, 6
- Geraniol degradation: 4, 9
- Vitamin A metabolism: 4, 6
- Benzoate degradation: 3, 3
- Zeatin biosynthesis: 3, 4
- Bile acid metabolism: 3, 2
- Nitrogen metabolism: 3, 3
- Fatty acid biosynthesis: 3, 2
- Taurine and hypotaurine metabolism: 3, 6
- Others: 3, 4
- ROS detoxification: 3, 8
- Chlorocyclohexane and chlorobenzene degradation: 2, 1
- Toluene degradation: 2, 3
- Steroid metabolism: 2, 3
- Atrazine degradation: 2, 2
- Transport, extracellular: 2, 1
- Oxidative phosphorylation: 2, 4
- Diterpenoid biosynthesis: 2, 1
- tRNA Charging: 2, 4
- Histone phosphorylation: 2, 4
- Limonene and pinene degradation: 2, 3
- CoA catabolism: 2, 3
- Isoquinoline alkaloid biosynthesis: 2, 2
- Carbon fixation pathways in prokaryotes: 1, 8
- Glycine, serine and threonine metabolism: 1, 1
- Ether lipid metabolism: 1, 1
- C5-branched dibasic acid metabolism: 1, 2
- Diphthamide synthesis: 1, 1
- Nicotine degradation: 1, 1
- Heparan sulfate degradation: 1, 2
- Tetrahydrobiopterin metabolism: 1, 1
- Glycosphingolipid metabolism: 1, 4
- Arachidonic acid metabolism: 1, 2
- Primary amine metabolism: 1, 1
- Naphthalene degradation: 1, 1
- D-Arginine and D-ornithine metabolism: 1, 2
- Cyanoamino acid metabolism: 1, 4
- Lipoate metabolism: 1, 1
- Phosphatidylinositol phosphate metabolism: 1, 1
- Carbon fixation in photosynthetic organisms: 1, 1
- Selenoamino acid metabolism: 1, 2
- Bile acid synthesis: 1, 3